iCN718 strain model 470.1763: ARG transport
Organism: Acinetobacter baumannii strain 470.1763
3 reactions and 1 gene.

1. L arganine reversible transport via proton symport (ARGt2r)
   L-Arginine [extracellular space] + H+ [extracellular space] -> L-Arginine [cytosol] + H+ [cytosol]

2. L-arginine transport via ABC system (ARGabc), EC 3.6.3.21
   L-Arginine [extracellular space] + ATP C10H12N5O13P3 [cytosol] + H2O [cytosol] -> ADP C10H12N5O10P2 [cytosol] + L-Arginine [cytosol] + H+ [cytosol] + Phosphate [cytosol]

3. Arginine/ornithine antiporter (ARGORNt7)
   L-Arginine [extracellular space] + Ornithine [cytosol] -> L-Arginine [cytosol] + Ornithine [extracellular space]
   Genes: ABAYE2872